Nitrotoluene degradation in Caldicellulosiruptor lactoaceticus 6A
Subsystem of Path2Models BMID000000141903, a genome-scale metabolic model of Caldicellulosiruptor lactoaceticus 6A. It holds 1 reaction and 8 genes.
The model assigns no subsystems; reactions are grouped by the KEGG pathway of their KEGG reaction, so a group may be only a fragment of its pathway. Arrows are two-way because the pipeline did not curate directions.

reaction | equation | compartment | EC | gene rule | PMID
R08034 | 2,4-Diamino-6-nitrotoluene <-> 2,4-Diamino-6-hydroxylaminotoluene | intracellular | 1.12.7.2, 1.12.99.6, 1.2.7.1, 1.2.7.4, 1.2.99.2, 2.1.1.245 | Calla_1121 or Calla_1122 or Calla_1719 or Calla_1720 or Calla_1721 or Calla_1722 or Calla_2154 or Calla_2155 | -

Genes: Calla_1121, Calla_1122, Calla_1719, Calla_1720, Calla_1721, Calla_1722, Calla_2154, Calla_2155